Glucosinolate biosynthesis in Listeria monocytogenes SLCC2479
Subsystem of Path2Models BMID000000142159, a genome-scale metabolic model of Listeria monocytogenes SLCC2479. It holds 3 reactions and 1 gene.
The model assigns no subsystems; reactions are grouped by the KEGG pathway of their KEGG reaction, so a group may be only a fragment of its pathway. Arrows are two-way because the pipeline did not curate directions.

1. L-Valine:2-oxoglutarate aminotransferase, EC 2.6.1.42, 2.6.1.6
   3-methyl-2-oxobutanoate + L-glutamate ⇌ L-valine zwitterion + 2-oxoglutarate  (intracellular)
   Genes: LMOSLCC2479_0991

2. L-Isoleucine:2-oxoglutarate aminotransferase, EC 2.6.1.42, 2.6.1.67
   2-oxoglutarate + L-isoleucine zwitterion ⇌ (S)-3-methyl-2-oxovalerate + L-glutamate  (intracellular)
   Genes: LMOSLCC2479_0991

3. L-Leucine:2-oxoglutarate aminotransferase, EC 2.6.1.42, 2.6.1.6, 2.6.1.67
   4-methyl-2-oxopentanoate + L-glutamate ⇌ L-leucine zwitterion + 2-oxoglutarate  (intracellular)
   Genes: LMOSLCC2479_0991